Lactobacillus kullabergensis strain Biut2 (Tjmoutinho/Lactobacillus): Glycine, serine and threonine metabolism
Organism: Lactobacillus kullabergensis
5 reactions and 5 genes.
The model file names no subsystems; reactions are grouped by the subsystem or pathway that their identifiers have in BiGG, VMH, KEGG or MetaCyc, so a group may be only a fragment of its pathway.

- ATP + L-Aspartate <=> ADP + 4-Phospho-L-aspartate in the cytosol. ATP:L-aspartate 4-phosphotransferase (EC 2.7.2.4), encoded by 1218493_._3_._peg_._1932.
- NADPH + H+ + 4-Phospho-L-aspartate => NADP + Phosphate + L-Aspartate4-semialdehyde in the cytosol. L-Aspartate-4-semialdehyde:NADP+ oxidoreductase (phosphorylating) (EC 1.2.1.11), encoded by 1218493_._3_._peg_._1924 or 1218493_._3_._peg_._1924.
- NAD + 3-Phosphoglycerate <=> NADH + H+ + 3-Phosphonooxypyruvate in the cytosol. 3-Phospho-D-glycerate:NAD+ 2-oxidoreductase (EC 1.1.1.95), encoded by 1218493_._3_._peg_._34 or 1218493_._3_._peg_._429 or 1218493_._3_._peg_._430.
- S-Adenosyl-homocysteine + H+ + Sarcosine => S-Adenosyl-L-methionine + Glycine in the cytosol. S-Adenosyl-L-methionine:glycine N-methyltransferase (EC 2.1.1.156, 2.1.1.162, 2.1.1.20), no gene assigned.
- L-Serine + Tetrahydrofolate => H2O + Glycine + 5-10-Methylenetetrahydrofolate in the cytosol. 5,10-Methylenetetrahydrofolate:glycine hydroxymethyltransferase (EC 2.1.2.1), no gene assigned.